SRR9205666.asm1 (Gibbons-Lab/2021_microbiome_course_data): Xenobiotic tolerance
Organism: an organism or community that the file does not name
11 reactions and 4 genes.
The model file names no subsystems; reactions are grouped by the subsystem or pathway that their identifiers have in BiGG, VMH, KEGG or MetaCyc, so a group may be only a fragment of its pathway.

reaction | equation | compartment | EC | gene rule | PMID
TNT nitroreductase 4 Hydroxylamino 2 6 dinitrotoluene | H+ + 2 NADPH + 2 4 6 Trinitrotoluene → 4 Hydroxylamino 2 6 dinitrotoluene + H2O + 2 NADP+ | cytosol | - | k141_59_119 | -
2 4 6 dinitrotoluene meisenheimer dihydrideTNT derived hydroxylamines condensation | 4 Hydroxylamino 2 6 dinitrotoluene + 2 4 6 trinitrotoluene Meisenheimer dihydride complex → N N bis 3 5 dinitrotolyl amine + H2O + Nitrite | cytosol | - | none (spontaneous) | -
N N bis 3 5 dinitrotolyl  amine extrusion pump | N N bis 3 5 dinitrotolyl amine [cytosol] + H+ [periplasm] → N N bis 3 5 dinitrotolyl amine [extracellular space] + H+ [cytosol] | several | - | k141_42_22 and k141_51_32 and k141_62_14 | -
TNT nitroreductase 4 Hydroxylamino 2 6 dinitrotoluene | H+ + 2 NADH + 2 4 6 Trinitrotoluene → 4 Hydroxylamino 2 6 dinitrotoluene + H2O + 2 NAD+ | cytosol | - | k141_59_119 | -
TNT nitroreductase 2 Hydroxylamino 4 6 dinitrotoluene | H+ + 2 NADPH + 2 4 6 Trinitrotoluene → 2 Hydroxylamino 4 6 dinitrotoluene + H2O + 2 NADP+ | cytosol | - | k141_59_119 | -
2 4 6 dinitrotoluene meisenheimer dihydrideTNT derived hydroxylamines condensation | 2 Hydroxylamino 4 6 dinitrotoluene + 2 4 6 trinitrotoluene Meisenheimer dihydride complex → N 2 methyl 3 5 dinitrophenyl 4 methyl 3 5 dinitroaniline + H2O + Nitrite | cytosol | - | none (spontaneous) | -
N  2 methyl 3 5 dinitrophenyl  4 methyl 3 5 dinitroaniline extrusion pump | N 2 methyl 3 5 dinitrophenyl 4 methyl 3 5 dinitroaniline [cytosol] + H+ [periplasm] → N 2 methyl 3 5 dinitrophenyl 4 methyl 3 5 dinitroaniline [extracellular space] + H+ [cytosol] | several | - | k141_42_22 and k141_51_32 and k141_62_14 | -
TNT nitroreductase 2 Hydroxylamino 4 6 dinitrotoluene | H+ + 2 NADH + 2 4 6 Trinitrotoluene → 2 Hydroxylamino 4 6 dinitrotoluene + H2O + 2 NAD+ | cytosol | - | k141_59_119 | -
TNT nitroreductase Meisenheimer monohydride complex forming | H+ + NADPH + 2 2 4 6 Trinitrotoluene → NADP+ + 2 2 4 6 Trinitrotoluene Meisenheimer monohydride complex | cytosol | - | - | -
TNT nitroreductase Meisenheimer dihydride complex forming | H+ + NADPH + 2 2 4 6 Trinitrotoluene Meisenheimer monohydride complex → NADP+ + 2 2 4 6 trinitrotoluene Meisenheimer dihydride complex | cytosol | - | - | -
2 4 6 trinitrotoluene extrusion pump | H+ [periplasm] + 2 4 6 Trinitrotoluene [cytosol] → H+ [cytosol] + 2 4 6 Trinitrotoluene [extracellular space] | several | - | k141_42_22 and k141_51_32 and k141_62_14 | -

Genes: k141_42_22, k141_51_32, k141_62_14, k141_59_119